Cecum.out.p_ctg.gfa.seq.fa.len.linear.fa.bin.684 (ParkinsonLab/ChickenGIT_modeling): sucrose degradation IV (sucrose phosphorylase)
Organism: an organism or community that the file does not name
5 reactions and 1 gene.

1. alpha-D-Glucose 1-phosphate 1,6-phosphomutase, EC 5.4.2.2, 2.7.5.1
   Glucose-1-phosphate <=> D-glucose-6-phosphate  (cytosol)
   Genes: sequence_10_38137_36653

2. D-Ribose 1,5-phosphomutase, EC 5.4.2.2, 2.7.5.1
   Ribose 1-phosphate <=> ribose-5-phosphate  (cytosol)
   Genes: sequence_10_38137_36653

3. alpha-D-Hexose 1-phosphate 1,6-phosphomutase, EC 5.4.2.2, 2.7.5.1
   alpha-D-Hexose 1-phosphate <=> alpha-D-Hexose 6-phosphate  (cytosol)
   Genes: sequence_10_38137_36653

4. alpha-D-glucose 1,6-phosphomutase, EC 5.4.2.2, 2.7.5.1
   Glucose-1-phosphate <=> beta-D-Glucose 6-phosphate  (cytosol)
   Genes: sequence_10_38137_36653

5. D-Ribose 1,5-phosphomutase, EC 5.4.2.2, 2.7.5.1
   Ribose 1-phosphate <=> alpha-D-Ribose 5-phosphate  (cytosol)
   Genes: sequence_10_38137_36653